Nucleotide interconversion in Bacillus cereus HD73
Subsystem of AGORA2 Bacillus cereus HD73, a genome-scale metabolic model of Bacillus cereus HD73, version 2.01. It holds 76 reactions and 75 genes.

1. 2,3-Cyclic UMP 3-nucleotidohydrolase, EC 3.1.4.16
   2,3-cyclic UMP(1-) + H2O → 3-UMP(2-) + H+  (cytosol)
   Genes: IG1_RS06190 or WP_001171087.1 or IG1_RS03970 or IG1_RS20945 or IG1_RS06185 or WP_000748647.1

2. 2,3-Cyclic CMP 3-nucleotidohydrolase, EC 3.1.4.16
   2,3-Cyclic CMP + H2O → 3-cmp + H+  (cytosol)
   Genes: IG1_RS20945 or IG1_RS06185 or WP_000748647.1 or WP_001171087.1 or IG1_RS06190 or IG1_RS03970

3. 2,3-Cyclic AMP 3-nucleotidohydrolase, EC 3.1.4.16
   2,3-Cyclic AMP + H2O → 3-AMP(2-) + H+  (cytosol)
   Genes: IG1_RS20945 or IG1_RS06185 or WP_000748647.1 or IG1_RS06190 or WP_001171087.1 or IG1_RS03970

4. 2,3-Cyclic GMP 3-nucleotidohydrolase, EC 3.1.4.16
   2,3-Cyclic GMP + H2O → 3-GMP + H+  (cytosol)
   Genes: IG1_RS06185 or IG1_RS20945 or WP_000748647.1 or IG1_RS06190 or WP_001171087.1 or IG1_RS03970

5. Adenylate Kinase, EC 2.7.4.3
   AMP + ATP ⇌ 2 ADP  (cytosol)
   Genes: 1053200.3.5453_17.peg

6. adenylate kinase (Inorganic triphosphate), EC 2.7.4.3
   AMP + triphosphate(5-) ⇌ ADP + Diphosphate  (cytosol)
   Genes: WP_001048989.1 or IG1_RS27415

7. Adentylate Kinase (GTP), EC 2.7.4.10, 2.7.4.4
   AMP + GTP ⇌ ADP + GDP  (cytosol)
   Genes: 1053200.3.5453_17.peg

8. Adenylate Cyclase, EC 4.6.1.1
   ATP → 3,5-cyclic AMP(1-) + Diphosphate  (cytosol)
   Genes: IG1_RS13625 or IG1_RS13625

9. ADPribose Diphosphatase, EC 3.6.1.13
   ADPribose + H2O → AMP + 2 H+ + alpha-D-Ribose 5-phosphate  (cytosol)
   Genes: WP_000067041.1 or WP_000153584.1 or IG1_RS04110

10. 3, 5-Bisphosphate Nucleotidase, EC 3.1.3.7, 3.1.3.97
   H2O + adenosine 3,5-bismonophosphate(4-) → AMP + phosphate  (cytosol)

11. ATPcytidine 5-Phosphotransferase, EC 2.7.1.213, 2.7.1.48
   ATP + Cytidine → ADP + CMP + H+  (cytosol)
   Genes: IG1_RS02640 or (WP_000106112.1 or WP_001080555.1 or WP_000537078.1 or IG1_RS19605 or IG1_RS19275)

12. cytidine kinase (GTP), EC 2.7.1.213, 2.7.1.48
   Cytidine + GTP → CMP + GDP + H+  (cytosol)
   Genes: IG1_RS02640 or (WP_000106112.1 or WP_001080555.1 or IG1_RS19605 or WP_000537078.1 or IG1_RS19275)

13. Cytidylate Kinase (CMP), EC 2.7.4.14, 2.7.4.25
   ATP + CMP ⇌ ADP + CDP  (cytosol)
   Genes: IG1_RS12115 or WP_000361252.1

14. adenylate kinase (CTP)
   AMP + CTP ⇌ ADP + CDP  (cytosol)
   Genes: 1053200.3.5453_17.peg

15. Nucleoside-Diphosphate Kinase (ATP:CDP), EC 2.7.4.6
   ATP + CDP ⇌ ADP + CTP  (cytosol)
   Genes: IG1_RS12025 or WP_000415883.1

16. ribonucleoside-triphosphate reductase (CTP), EC 1.17.4.2
   CTP + Reduced thioredoxin → dCTP + H2O + Oxidized thioredoxin  (cytosol)
   Genes: IG1_RS06680 or WP_000940073.1

17. adenylate kinase (dCTP)
   AMP + dCTP ⇌ ADP + dCDP  (cytosol)
   Genes: 1053200.3.5453_17.peg

18. Cytidylate Kinase (dCMP), EC 2.7.4.13, 2.7.4.14, 2.7.4.25
   ATP + dCMP ⇌ ADP + dCDP  (cytosol)
   Genes: WP_000361252.1 or IG1_RS12115

19. Nucleoside-Diphosphate Kinase (ATP:dCDP), EC 2.7.4.6
   ATP + dCDP ⇌ ADP + dCTP  (cytosol)
   Genes: IG1_RS12025 or WP_000415883.1

20. Ribonucleoside-Diphosphate Reductase (CDP), EC 1.17.4.1
   CDP + Reduced thioredoxin → dCDP + H2O + Oxidized thioredoxin  (cytosol)
   Genes: IG1_RS12840 and IG1_RS12845 and unknown gene

21. Deoxyuridine Kinase (ATP:Deoxyuridine), EC 2.7.1.145, 2.7.1.21
   ATP + Deoxyuridine → ADP + dUMP + H+  (cytosol)
   Genes: (WP_000280860.1 or IG1_RS22125) or WP_000380499.1

22. Thymidylate Synthase, EC 2.1.1.45
   dUMP + 5,10-Methylenetetrahydrofolate → 7,8-Dihydrofolate + dTMP  (cytosol)
   Genes: 1053200.3.3428_20.peg

23. DTMP Kinase, EC 2.7.4.12, 2.7.4.13, 2.7.4.9
   ATP + dTMP → ADP + dTDP  (cytosol)
   Genes: IG1_RS21220 or WP_000677214.1

24. adenylate kinase (dTTP)
   AMP + dTTP ⇌ ADP + dTDP  (cytosol)
   Genes: 1053200.3.5453_17.peg

25. Nucleoside-Diphosphate Kinase (ATP:dTDP), EC 2.7.4.6
   ATP + dTDP ⇌ ADP + dTTP  (cytosol)
   Genes: IG1_RS12025 or WP_000415883.1

26. ATP:dUMP Phosphotransferase, EC 3.2.1.18
   ATP + dUMP ⇌ ADP + dUDP  (cytosol)
   Genes: IG1_RS05305 or WP_001257741.1

27. adenylate kinase (dUTP)
   AMP + dUTP ⇌ ADP + dUDP  (cytosol)
   Genes: 1053200.3.5453_17.peg

28. Nucleoside-Diphosphate Kinase (ATP:dUDP), EC 2.7.4.6
   ATP + dUDP ⇌ ADP + dUTP  (cytosol)
   Genes: IG1_RS12025 or WP_000415883.1

29. Deoxyuridine Phosphorylase, EC 2.4.2.1, 2.4.2.2, 2.4.2.3, 2.4.2.4
   Deoxyuridine + phosphate ⇌ 2-Deoxy-D-ribose 1-phosphate + uracil  (cytosol)
   Genes: (IG1_RS26320 or IG1_RS04150 or IG1_RS12285) or (IG1_RS04155 or IG1_RS10490 or WP_001243066.1 or WP_001983022.1) or (WP_000110707.1 or WP_001078446.1)

30. Inosine hydrolase, EC 3.2.2.8
   H2O + Inosine → Hypoxanthine + D-ribose  (cytosol)
   Genes: (WP_001125064.1 or WP_001223686.1 or IG1_RS25140 or IG1_RS09320 or IG1_RS06950 or IG1_RS17840 or IG1_RS20140) or WP_001114479.1

31. Hypoxanthine:Oxygen Oxidoreductase, EC 1.17.3.2
   H2O + Hypoxanthine + O2 → Hydrogen peroxide + Xanthine  (cytosol)
   Genes: WP_000940073.1

32. Purine-Nucleoside Phosphorylase (Xanthosine), EC 2.4.2.-, 2.4.2.1
   phosphate + xanthosine ⇌ alpha-D-Ribose 1-phosphate + Xanthine  (cytosol)
   Genes: (IG1_RS12285 or IG1_RS04150 or IG1_RS26320) or (WP_000110707.1 or WP_001078446.1)

33. Purine-Nucleoside Phosphorylase (Adenosine), EC 2.4.2.1
   Adenosine + phosphate ⇌ Adenine + alpha-D-Ribose 1-phosphate  (cytosol)
   Genes: (IG1_RS12285 or IG1_RS04150 or IG1_RS26320) or (WP_000110707.1 or WP_001078446.1)

34. adenine deaminase, EC 3.5.4.2
   Adenine + H2O + H+ → Hypoxanthine + Ammonium  (cytosol)
   Genes: WP_000504436.1 or IG1_RS19475

35. Nucleoside-Diphosphate Kinase (ATP:GDP), EC 2.7.4.6
   ATP + GDP ⇌ ADP + GTP  (cytosol)
   Genes: IG1_RS12025 or WP_000415883.1

36. Nucleoside-Diphosphate Kinase (ATP:DIDP), EC 2.7.4.6
   ATP + dIDP ⇌ ADP + dITP(4-)  (cytosol)
   Genes: WP_000415883.1

37. Nucleoside-Diphosphate Kinase (ATP:UDP), EC 2.7.4.6
   ATP + UDP ⇌ ADP + UTP  (cytosol)
   Genes: 1053200.3.2410_16.peg

38. CTP Synthase (NH3), EC 6.3.4.2
   ATP + Ammonium + UTP → ADP + CTP + 2 H+ + phosphate  (cytosol)
   Genes: (WP_000846982.1 or IG1_RS22085) or (WP_000412315.1 or IG1_RS01440)

39. UTPcytidine 5-phosphotransferase, EC 2.7.1.48
   Cytidine + UTP → CMP + H+ + UDP  (cytosol)
   Genes: IG1_RS02640 or (IG1_RS19275 or WP_000537078.1 or IG1_RS19605 or WP_001080555.1 or WP_000106112.1)

40. ribonucleoside-triphosphate reductase (UTP), EC 1.17.4.2
   Reduced thioredoxin + UTP → dUTP + H2O + Oxidized thioredoxin  (cytosol)
   Genes: IG1_RS06680 or WP_000940073.1

41. Uridine triphosphate:AMP phosphotransferase, EC 2.7.4.10
   AMP + UTP ⇌ ADP + UDP  (cytosol)
   Genes: 1053200.3.5453_17.peg

42. ATP:nucleoside-phosphate phosphotransferase
   ATP + Nucleoside phosphate ⇌ ADP + Nucleoside diphosphate  (cytosol)
   Genes: WP_001257741.1 or IG1_RS05305

43. 5-Nucleotidase (AMP), EC 3.1.3.5
   AMP + H2O → Adenosine + phosphate  (cytosol)
   Genes: IG1_RS18970 or IG1_RS04080

44. Adenosine Kinase, EC 2.7.1.20, 2.7.1.74
   Adenosine + ATP → ADP + AMP + H+  (cytosol)
   Genes: WP_000219309.1 or IG1_RS01670

45. Ribonucleoside-Diphosphate Reductase (ADP), EC 1.17.4.1
   ADP + Reduced thioredoxin → dADP + H2O + Oxidized thioredoxin  (cytosol)
   Genes: unknown gene and IG1_RS12845 and IG1_RS12840

46. adenylate kinase (dATP)
   AMP + dATP ⇌ ADP + dADP  (cytosol)
   Genes: 1053200.3.5453_17.peg

47. guanylate kinase (GMPdATP), EC 2.7.4.8
   dATP + GMP ⇌ dADP + GDP  (cytosol)
   Genes: IG1_RS05305 or WP_001257741.1

48. Nucleoside-Diphosphate Kinase (ATP:dADP), EC 2.7.4.6
   ATP + dADP ⇌ ADP + dATP  (cytosol)
   Genes: IG1_RS12025 or WP_000415883.1

49. ATP:AMP Phosphotransferase Ec:2.7.4.11
   ATP + dAMP(2-) ⇌ ADP + dADP  (cytosol)
   Genes: IG1_RS27415 or WP_001048989.1

50. Ribonucleoside-Diphosphate Reductase (GDP), EC 1.17.4.1
   GDP + Reduced thioredoxin → dGDP + H2O + Oxidized thioredoxin  (cytosol)
   Genes: IG1_RS12845 and IG1_RS12840 and unknown gene

51. adenylate kinase (dGTP)
   AMP + dGTP ⇌ ADP + dGDP  (cytosol)
   Genes: 1053200.3.5453_17.peg

52. Deoxyguanylate Kinase (dGMP:ATP), EC 2.7.4.12, 2.7.4.13, 2.7.4.8
   ATP + dGMP ⇌ ADP + dGDP  (cytosol)
   Genes: (IG1_RS05305 or WP_001257741.1) or (WP_001257741.1 or IG1_RS05305)

53. Nucleoside-Diphosphate Kinase (ATP:dGDP), EC 2.7.4.6
   ATP + dGDP ⇌ ADP + dGTP  (cytosol)
   Genes: IG1_RS12025 or WP_000415883.1

54. Ribonucleoside-Diphosphate Reductase (UDP), EC 1.17.4.1
   Reduced thioredoxin + UDP → dUDP + H2O + Oxidized thioredoxin  (cytosol)
   Genes: IG1_RS12840 and IG1_RS12845 and unknown gene

55. ribonucleoside-triphosphate reductase (ATP), EC 1.17.4.2
   ATP + Reduced thioredoxin → dATP + H2O + Oxidized thioredoxin  (cytosol)
   Genes: IG1_RS06680 or WP_000940073.1

56. ribonucleoside-triphosphate reductase (GTP), EC 1.17.4.2
   GTP + Reduced thioredoxin → dGTP + H2O + Oxidized thioredoxin  (cytosol)
   Genes: IG1_RS06680 or WP_000940073.1

57. Sulfate Adenylyltransferase, EC 2.7.7.4
   ATP + H+ + sulfate → 5-adenylyl sulfate(2-) + Diphosphate  (cytosol)
   Genes: 1053200.3.3289_11.peg or 1053200.3.3291_4.peg

58. Adenylyl-Sulfate Kinase, EC 2.7.1.25
   5-adenylyl sulfate(2-) + ATP → ADP + H+ + Phosphoadenosine phosphosulfate  (cytosol)
   Genes: 1053200.3.2502.peg

59. Thymidine Kinase (ATP:Thymidine), EC 2.7.1.145, 2.7.1.21
   ATP + Thymidine → ADP + dTMP + H+  (cytosol)
   Genes: (IG1_RS22125 or WP_000280860.1) or WP_000380499.1

60. UMP Kinase, EC 2.7.4.14, 2.7.4.22, 2.7.4.4
   ATP + UMP ⇌ ADP + UDP  (cytosol)
   Genes: (WP_001048989.1 or IG1_RS27415) or (WP_001257741.1 or IG1_RS05305)

61. Adenylosuccinate Synthase, EC 6.3.4.4
   L-aspartate + GTP + IMP → N6-(1,2-Dicarboxyethyl)-AMP + GDP + 2 H+ + phosphate  (cytosol)
   Genes: 1053200.3.4279.peg

62. ITPcytidine 5-phosphotransferase, EC 2.7.4.14
   Cytidine + ITP(3-) → CMP + H+ + IDP(3-)  (cytosol)
   Genes: WP_000361252.1 or IG1_RS12115

63. Nucleoside-Diphosphate Kinase (ATP:IDP), EC 2.7.4.6
   ATP + IDP(3-) ⇌ ADP + ITP(3-)  (cytosol)
   Genes: IG1_RS12025 or WP_000415883.1

64. Deoxyadenosine Kinase, EC 2.7.1.145, 2.7.1.74, 2.7.1.76
   ATP + 2-deoxyadenosine → ADP + dAMP(2-) + H+  (cytosol)
   Genes: (IG1_RS30095 or IG1_RS30090) and (IG1_RS30095 or IG1_RS30090 or WP_000148218.1)

65. 5-Nucleotidase (dAMP), EC 3.1.3.5, 3.1.3.89
   dAMP(2-) + H2O → 2-deoxyadenosine + phosphate  (cytosol)
   Genes: IG1_RS04080 or IG1_RS18970

66. Guanylate Kinase (GMP:ATP), EC 2.7.4.8
   ATP + GMP ⇌ ADP + GDP  (cytosol)
   Genes: (WP_001257741.1 or IG1_RS05305) or (WP_001257741.1 or IG1_RS05305)

67. GMP Reductase, EC 1.7.1.7
   GMP + 2 H+ + NADPH → IMP + NADP+ + Ammonium  (cytosol)
   Genes: 1053200.3.4292.peg

68. IMP Dehydrogenase, EC 1.1.1.205
   H2O + IMP + NAD+ → H+ + NADH + Xanthosine 5-phosphate  (cytosol)
   Genes: 1053200.3.5342_19.peg

69. GMP Synthase, EC 6.3.5.2
   ATP + L-glutamine + H2O + Xanthosine 5-phosphate → AMP + L-glutamate + GMP + 2 H+ + Diphosphate  (cytosol)
   Genes: 1053200.3.5991_17.peg

70. 5-Nucleotidase (GMP), EC 3.1.3.5
   GMP + H2O → Guanosine + phosphate  (cytosol)
   Genes: IG1_RS04080 or IG1_RS18970

71. Guanosine ribohydrolase, EC 3.2.2.1
   Guanosine + H2O → Guanine + D-ribose  (cytosol)
   Genes: IG1_RS17840 or IG1_RS20140 or WP_001125064.1 or IG1_RS25140 or WP_001223686.1 or IG1_RS09320 or IG1_RS06950

72. Guanosine Aminohydrolase, EC 3.5.4.15
   Guanosine + H2O + H+ ⇌ Ammonium + xanthosine  (cytosol)
   Genes: WP_000803961.1 or IG1_RS12545

73. Xanthosine hydrolase, EC 3.2.2.8
   H2O + xanthosine → D-ribose + Xanthine  (cytosol)
   Genes: IG1_RS17840 or IG1_RS20140 or IG1_RS25140 or WP_001125064.1 or WP_001223686.1 or IG1_RS09320 or IG1_RS06950

74. 5-Nucleotidase (XMP), EC 3.1.3.5
   H2O + Xanthosine 5-phosphate → phosphate + xanthosine  (cytosol)
   Genes: IG1_RS18970 or IG1_RS04080

75. 5-Nucleotidase (dGMP), EC 3.1.3.5, 3.1.3.89
   dGMP + H2O → Deoxyguanosine + phosphate  (cytosol)
   Genes: IG1_RS04080 or IG1_RS18970

76. ATP:Deoxyguanosine 5-Phosphotransferase, EC 2.7.1.113
   ATP + Deoxyguanosine → ADP + dGMP + H+  (cytosol)
   Genes: ((IG1_RS30090 or IG1_RS30095) and (IG1_RS30090 or WP_000148218.1 or IG1_RS30095)) or (IG1_RS30095 or IG1_RS30090 or WP_000148218.1)